Pathway: Methane metabolism - Cupriavidus sp. ISTL7
KEGG pathway cupr00680
Organism: Cupriavidus sp. ISTL7 (Prokaryotes > Bacteria > Betaproteobacteria > Cupriavidus)
Projected from a reference pathway through KEGG orthologs, so not all of it need apply to this organism.
Only part of this genome's gene assignments is listed here.
Class: Metabolism > Energy metabolism

Serine biosynthesis, glycerate-3P => serine (module M00020, complete in this genome):
1) 3-Phospho-D-glycerate => 3-Phosphonooxypyruvate. 3-Phospho-D-glycerate + NAD+ <=> 3-Phosphonooxypyruvate + NADH + H+ (R01513, EC 1.1.1.95). Catalysed by D-3-phosphoglycerate dehydrogenase / 2-oxoglutarate reductase: serA (IC580_17865).
2) 3-Phosphonooxypyruvate => O-Phospho-L-serine. O-Phospho-L-serine + 2-Oxoglutarate <=> 3-Phosphonooxypyruvate + L-Glutamate (R04173, EC 2.6.1.52). Catalysed by phosphoserine aminotransferase: serC (IC580_03585).
3) O-Phospho-L-serine => L-Serine. O-Phospho-L-serine + H2O <=> L-Serine + Orthophosphate (R00582, EC 3.1.3.3). Catalysed by phosphoserine phosphatase: serB (IC580_08145).

Formaldehyde assimilation, xylulose monophosphate pathway (module M00344, partly present):
1) Formaldehyde => Glycerone. Reaction R01440.
2) Glycerone => Glycerone phosphate. Reaction R01011.
3) Glycerone phosphate <=> D-Fructose 1,6-bisphosphate. D-Fructose 1,6-bisphosphate <=> Glycerone phosphate + D-Glyceraldehyde 3-phosphate (R01068, EC 4.1.2.13). Catalysed by fructose-bisphosphate aldolase, class II: IC580_11050.
4) D-Fructose 1,6-bisphosphate => D-Fructose 6-phosphate. D-Fructose 1,6-bisphosphate + H2O <=> D-Fructose 6-phosphate + Orthophosphate (R00762, EC 3.1.3.11). Catalysed by fructose-1,6-bisphosphatase I: IC580_04230.

Further reactions:
  2-Phospho-D-glycerate <=> Phosphoenolpyruvate. 2-Phospho-D-glycerate <=> Phosphoenolpyruvate + H2O (R00658, EC 4.2.1.11). Catalysed by enolase 1/2/3: eno (IC580_05080).
  Oxaloacetate => (S)-Malate. (S)-Malate + NAD+ <=> Oxaloacetate + NADH + H+ (R00342, EC 1.1.1.37). Catalysed by malate dehydrogenase: IC580_09980.
  Acetyl phosphate <=> Acetyl-CoA. Acetyl-CoA + Orthophosphate <=> CoA + Acetyl phosphate (R00230, EC 2.3.1.8). Catalysed by phosphate acetyltransferase: pta (IC580_21570).
  Acetate <=> Acetyl-CoA. ATP + Acetate + CoA <=> AMP + Diphosphate + Acetyl-CoA (R00235, EC 6.2.1.1). Catalysed by acetyl-CoA synthetase: acs (IC580_09530).
  (2R)-3-Sulfolactate => 3-Sulfopyruvate. (2R)-3-Sulfolactate + NAD+ <=> 3-Sulfopyruvate + NADH + H+ (R07136, EC 1.1.1.37). Catalysed by malate dehydrogenase: IC580_09980.
  2-Phospho-D-glycerate <=> 3-Phospho-D-glycerate (R01518, EC 5.4.2.11). Catalysed by 2,3-bisphosphoglycerate-dependent phosphoglycerate mutase: gpmA (IC580_01410).
  Formate => CO2. Formate + NAD+ <=> H+ + CO2 + NADH (R00519, EC 1.17.1.9). Catalysed by formate dehydrogenase major subunit: fdhF (IC580_10780); formate dehydrogenase iron-sulfur subunit: IC580_10785.
  Pyruvate => Phosphoenolpyruvate. ATP + Pyruvate + H2O <=> AMP + Phosphoenolpyruvate + Orthophosphate (R00199, EC 2.7.9.2). Catalysed by pyruvate, water dikinase: ppsA (IC580_06130).
  S-Formylglutathione => Formate. S-Formylglutathione + H2O <=> Formate + Glutathione (R00527, EC 3.1.2.12). Catalysed by S-formylglutathione hydrolase: fghA (IC580_18235).

Modules complete in this genome:
  Serine biosynthesis, glycerate-3P => serine (M00020)
